Pantothenate and CoA biosynthesis in Longicatena caecimuris
Subsystem of 1796635.16 (emmamglass/ProbioticsAndWomensHealth), a genome-scale metabolic model of Longicatena caecimuris. It holds 13 reactions and 11 genes.
The model file names no subsystems; reactions are grouped by the subsystem or pathway that their identifiers have in BiGG, VMH, KEGG or MetaCyc, so a group may be only a fragment of its pathway.
The model names genes by KEGG entries, such as capr:EQM14_03135. These are probably homologs, not this organism's own genes.

1. (R)-Pantoate:NADP+ 2-oxidoreductase, EC 1.1.1.169
   Pantoate + NADP <=> 2-Dehydropantoate + NADPH + H+  (cytosol)
   Genes: capr:EQM14_03135

2. Acetolactate Synthase, EC 2.2.1.6
   2 Pyruvate + H+ => ALCTT + CO2  (cytosol)
   Genes: ciu:G4D55_09055 or ciu:G4D55_09050

3. 2,3-Dihydroxy-3-Methylbutanoate:Nadp+ Oxidoreductase (Isomerizing), EC 1.1.1.86
   NADPH + H+ + ALCTT <=> NADP + 2,3-Dihydroxy-isovalerate  (cytosol)
   Genes: ciu:G4D55_09060

4. 2,3-Dihydroxy-3-methylbutanoate hydro-lyase, EC 4.2.1.9
   2,3-Dihydroxy-isovalerate => H2O + 3-Methyl-2-oxobutanoate  (cytosol)
   Genes: ciu:G4D55_09065

5. ATP:pantothenate 4'-phosphotransferase, EC 2.7.1.33, 2.7.1.34
   Pantetheine + ATP <=> Phosphopantetheine + ADP + H+  (cytosol)
   Genes: ciu:G4D55_14355

6. Pantetheine-Phosphate Adenylyltransferase, EC 2.7.7.3
   ATP + Phosphopantetheine => PPi + Dephospho-CoA  (cytosol)
   Genes: ciu:G4D55_09655

7. Dephospho-Coa Kinase, EC 2.7.1.24
   Dephospho-CoA + ATP => ADP + CoA + H+  (cytosol)
   Genes: aarg:Aargi30884_02930

8. ATP:pantothenate 4'-phosphotransferase, EC 2.7.1.33
   N-Pantothenoylcysteine + ATP <=> ADP + H+ + (R)-4'-Phosphopantothenoyl-L-cysteine  (cytosol)
   Genes: ciu:G4D55_14355

9. N-[(R)-4'-Phosphopantothenoyl]-L-cysteine carboxy-lyase, EC 4.1.1.36
   (R)-4'-Phosphopantothenoyl-L-cysteine + H+ => Phosphopantetheine + CO2  (cytosol)
   Genes: absi:A9CBEGH2_01140 or ast:Asulf_00329

10. CoA:apo-[acyl-carrier-protein] pantetheinephosphotransferase, EC 2.7.8.-, 2.7.8.7
   apo-ACP + CoA <=> Adenosine 3-5-bisphosphate + ACP  (cytosol)
   Genes: ciu:G4D55_14250

11. ATP:pantothenate 4-phosphotransferase
   H2O [cytosol] + ATP [cytosol] + PAN [extracellular] => ADP [cytosol] + Phosphate [cytosol] + H+ [cytosol] + PAN [cytosol]

12. ATP:pantothenate 4'-phosphotransferase, EC 2.7.1.33
   PAN + ATP <=> ADP + H+ + 4-phosphopantothenate  (cytosol)
   Genes: ciu:G4D55_14355

13. (R)-4'-Phosphopantothenate:L-Cysteine Ligase, EC 6.3.2.5
   4-phosphopantothenate + CTP + L-Cysteine => PPi + CMP + 2 H+ + (R)-4'-Phosphopantothenoyl-L-cysteine  (cytosol)
   Genes: absi:A9CBEGH2_01140 or ast:Asulf_00329

Genes: capr:EQM14_03135, aarg:Aargi30884_02930, ciu:G4D55_09055, ciu:G4D55_09050, ciu:G4D55_09065, absi:A9CBEGH2_01140, ast:Asulf_00329, ciu:G4D55_09655, ciu:G4D55_14355, ciu:G4D55_09060, ciu:G4D55_14250